AGORA2 Bacillus cereus VD048: Fatty acid synthesis
Organism: Bacillus cereus VD048
127 reactions and 38 genes.

1. 2-methylpropionyl-ACPmalonyl-[acyl-carrier-protein] C-acyltransferase (decarboxylating) (3OAS2M3), EC 2.3.1.41
   2-methylpropionyl-ACP,isobutyryl-ACP + H+ + Malonyl-[acyl-carrier protein] => 4-methyl-3-oxo-pentanoyl-ACP + acyl carrier protein + CO2  (cytosol)
   Genes: IIG_RS18045 and (IIG_RS18050 or IIG_RS14585)

2. 4-methyl-3-oxo-pentanoyl-ACPNADP+ oxidoreductase (3OAR4M5), EC 1.1.1.100
   4-methyl-3-oxo-pentanoyl-ACP + H+ + NADPH <=> 4-methyl-3-hydroxy-pentanoyl-ACP + NADP+  (cytosol)
   Genes: IIG_RS04330 or IIG_RS28725 or IIG_RS01465 or IIG_RS13005 or IIG_RS05165 or IIG_RS14430 or IIG_RS06930

3. 3-methylbutanoyl-ACPmalonyl-[acyl-carrier-protein] C-acyltransferase (decarboxylating) (3OAS3M4), EC 2.3.1.41
   3-methylbutanoyl-ACP,isovaleryl-ACP + H+ + Malonyl-[acyl-carrier protein] => 5-methyl-3-oxo-hexanoyl-ACP + acyl carrier protein + CO2  (cytosol)
   Genes: (IIG_RS18050 or IIG_RS14585) and IIG_RS18045

4. 5-methyl-3-oxo-hexanoyl-ACPNADP+ oxidoreductase (3OAR5M6), EC 1.1.1.100
   5-methyl-3-oxo-hexanoyl-ACP + H+ + NADPH <=> 5-methyl-3-hydroxy-hexanoyl-ACP + NADP+  (cytosol)
   Genes: IIG_RS06930 or IIG_RS14430 or IIG_RS05165 or IIG_RS13005 or IIG_RS01465 or IIG_RS28725 or IIG_RS04330

5. 5-methyl-3-hydroxy-hexanoyl-ACP hydro-lyase (3HAD5M6), EC 4.2.1.59
   5-methyl-3-hydroxy-hexanoyl-ACP => 5-methyl-trans-hex-2-enoyl-ACP + H2O  (cytosol)

6. 5-methyl-trans-hex-2-enoyl-ACPNAD+ oxidoreductase (A-specific) (EAR5M6x), EC 1.3.1.9
   5-methyl-trans-hex-2-enoyl-ACP + H+ + NADH => 5-methyl-hexanoyl-ACP + NAD+  (cytosol)
   Genes: IIG_RS17835

7. 5-methyl-hexanoyl-ACPmalonyl-[acyl-carrier-protein] C-acyltransferase (decarboxylating) (3OAS5M6), EC 2.3.1.41
   5-methyl-hexanoyl-ACP + H+ + Malonyl-[acyl-carrier protein] => 7-methyl-3-oxo-octanoyl-ACP + acyl carrier protein + CO2  (cytosol)
   Genes: (IIG_RS14585 or IIG_RS18050) and IIG_RS18045

8. 7-methyl-3-oxo-octanoyl-ACPNADP+ oxidoreductase (3OAR7M8), EC 1.1.1.100
   7-methyl-3-oxo-octanoyl-ACP + H+ + NADPH <=> 7-methyl-3-hydroxy-octanoyl-ACP + NADP+  (cytosol)
   Genes: IIG_RS01465 or IIG_RS13005 or IIG_RS04330 or IIG_RS28725 or IIG_RS14430 or IIG_RS06930 or IIG_RS05165

9. 7-methyl-3-hydroxy-octanoyl-ACP hydro-lyase (3HAD7M8), EC 4.2.1.59
   7-methyl-3-hydroxy-octanoyl-ACP => 7-methyl-trans-oct-2-enoyl-ACP + H2O  (cytosol)

10. 7-methyl-trans-oct-2-enoyl-ACPNAD+ oxidoreductase (A-specific) (EAR7M8x), EC 1.3.1.9
   7-methyl-trans-oct-2-enoyl-ACP + H+ + NADH => 7-methyl-octanoyl-ACP + NAD+  (cytosol)
   Genes: IIG_RS17835

11. 7-methyl-octanoyl-ACPmalonyl-[acyl-carrier-protein] C-acyltransferase (decarboxylating) (3OAS7M8), EC 2.3.1.41
   7-methyl-octanoyl-ACP + H+ + Malonyl-[acyl-carrier protein] => 9-methyl-3-oxo-decanoyl-ACP + acyl carrier protein + CO2  (cytosol)
   Genes: (IIG_RS14585 or IIG_RS18050) and IIG_RS18045

12. 9-methyl-3-oxo-decanoyl-ACPNADP+ oxidoreductase (3OAR9M10), EC 1.1.1.100
   9-methyl-3-oxo-decanoyl-ACP + H+ + NADPH <=> 9-methyl-3-hydroxy-decanoyl-ACP + NADP+  (cytosol)
   Genes: IIG_RS05165 or IIG_RS14430 or IIG_RS06930 or IIG_RS04330 or IIG_RS28725 or IIG_RS01465 or IIG_RS13005

13. 9-methyl-3-hydroxy-decanoyl-ACP hydro-lyase (3HAD9M10), EC 4.2.1.59
   9-methyl-3-hydroxy-decanoyl-ACP => 9-methyl-trans-dec-2-enoyl-ACP + H2O  (cytosol)

14. 9-methyl-trans-dec-2-enoyl-ACPNAD+ oxidoreductase (A-specific) (EAR9M10x), EC 1.3.1.9
   9-methyl-trans-dec-2-enoyl-ACP + H+ + NADH => 9-methyl-decanoyl-ACP + NAD+  (cytosol)
   Genes: IIG_RS17835

15. 9-methyl-decanoyl-ACPmalonyl-[acyl-carrier-protein] C-acyltransferase (decarboxylating) (3OAS9M10), EC 2.3.1.41
   9-methyl-decanoyl-ACP + H+ + Malonyl-[acyl-carrier protein] => 11-methyl-3-oxo-dodecanoyl-ACP + acyl carrier protein + CO2  (cytosol)
   Genes: (IIG_RS18050 or IIG_RS14585) and IIG_RS18045

16. 11-methyl-3-oxo-dodecanoyl-ACPNADP+ oxidoreductase (3OAR11M12), EC 1.1.1.100
   11-methyl-3-oxo-dodecanoyl-ACP + H+ + NADPH <=> 11-methyl-3-hydroxy-dodecanoyl-ACP + NADP+  (cytosol)
   Genes: IIG_RS04330 or IIG_RS28725 or IIG_RS13005 or IIG_RS01465 or IIG_RS05165 or IIG_RS14430 or IIG_RS06930

17. 11-methyl-3-hydroxy-dodecanoyl-ACP hydro-lyase (3HAD11M12), EC 4.2.1.59
   11-methyl-3-hydroxy-dodecanoyl-ACP => 11-methyl-trans-dodec-2-enoyl-ACP + H2O  (cytosol)

18. 11-methyl-trans-dodec-2-enoyl-ACPNAD+ oxidoreductase (A-specific) (EAR11M12x), EC 1.3.1.9
   11-methyl-trans-dodec-2-enoyl-ACP + H+ + NADH => 11-methyl-dodecanoyl-ACP + NAD+  (cytosol)
   Genes: IIG_RS17835

19. 11-methyl-dodecanoyl-ACPmalonyl-[acyl-carrier-protein] C-acyltransferase (decarboxylating) (3OAS11M12), EC 2.3.1.41
   11-methyl-dodecanoyl-ACP + H+ + Malonyl-[acyl-carrier protein] => 13-methyl-3-oxo-tetra-decanoyl-ACP + acyl carrier protein + CO2  (cytosol)
   Genes: (IIG_RS18050 or IIG_RS14585) and IIG_RS18045

20. 13-methyl-3-oxo-tetra-decanoyl-ACPNADP+ oxidoreductase (3OAR13M14), EC 1.1.1.100
   13-methyl-3-oxo-tetra-decanoyl-ACP + H+ + NADPH <=> 13-methyl-3-hydroxy-tetra-decanoyl-ACP + NADP+  (cytosol)
   Genes: IIG_RS05165 or IIG_RS14430 or IIG_RS06930 or IIG_RS04330 or IIG_RS28725 or IIG_RS01465 or IIG_RS13005

21. 13-methyl-3-hydroxy-tetra-decanoyl-ACP hydro-lyase (3HAD13M14), EC 4.2.1.59
   13-methyl-3-hydroxy-tetra-decanoyl-ACP => 13-methyl-trans-tetra-dec-2-enoyl-ACP + H2O  (cytosol)

22. 13-methyl-trans-tetra-dec-2-enoyl-ACPNAD+ oxidoreductase (A-specific) (EAR13M14x), EC 1.3.1.9
   13-methyl-trans-tetra-dec-2-enoyl-ACP + H+ + NADH => 13-methyl-tetra-decanoyl-ACP + NAD+  (cytosol)
   Genes: IIG_RS17835

23. 13-methyl-tetra-decanoyl-ACPmalonyl-[acyl-carrier-protein] C-acyltransferase (decarboxylating) (3OAS13M14), EC 2.3.1.41
   13-methyl-tetra-decanoyl-ACP + H+ + Malonyl-[acyl-carrier protein] => 15-methyl-3-oxo-hexa-decanoyl-ACP + acyl carrier protein + CO2  (cytosol)
   Genes: IIG_RS18045 and (IIG_RS18050 or IIG_RS14585)

24. 15-methyl-3-oxo-hexa-decanoyl-ACPNADP+ oxidoreductase (3OAR15M16), EC 1.1.1.100
   15-methyl-3-oxo-hexa-decanoyl-ACP + H+ + NADPH <=> 15-methyl-3-hydroxy-hexa-decanoyl-ACP + NADP+  (cytosol)
   Genes: IIG_RS14430 or IIG_RS06930 or IIG_RS05165 or IIG_RS13005 or IIG_RS01465 or IIG_RS04330 or IIG_RS28725

25. 15-methyl-3-hydroxy-hexa-decanoyl-ACP hydro-lyase (3HAD15M16), EC 4.2.1.59
   15-methyl-3-hydroxy-hexa-decanoyl-ACP => 15-methyl-trans-hexa-dec-2-enoyl-ACP + H2O  (cytosol)

26. 15-methyl-trans-hexa-dec-2-enoyl-ACPNAD+ oxidoreductase (A-specific) (EAR15M16x), EC 1.3.1.9
   15-methyl-trans-hexa-dec-2-enoyl-ACP + H+ + NADH => 15-methyl-hexa-decanoyl-ACP + NAD+  (cytosol)
   Genes: IIG_RS17835

27. 4-methyl-3-oxo-hexanoyl-ACPmalonyl-[acyl-carrier-protein] C-acyltransferase (decarboxylating) (3OAS4M3O6), EC 2.3.1.41
   2-methylbutanoyl-ACP,2-methylbutyryl-ACP + H+ + Malonyl-[acyl-carrier protein] => 4-methyl-3-oxo-hexanoyl-ACP + acyl carrier protein + CO2  (cytosol)
   Genes: (IIG_RS14585 or IIG_RS18050) and IIG_RS18045

28. 4-methyl-3-oxo-hexanoyl-ACPNADP+ oxidoreductase (3OAR4M6), EC 1.1.1.100
   4-methyl-3-oxo-hexanoyl-ACP + H+ + NADPH <=> 4-methyl-3-hydroxy-hexanoyl-ACP + NADP+  (cytosol)
   Genes: IIG_RS04330 or IIG_RS28725 or IIG_RS13005 or IIG_RS01465 or IIG_RS05165 or IIG_RS14430 or IIG_RS06930

29. 4-methyl-3-hydroxy-hexanoyl-ACP hydro-lyase (3HAD4M6), EC 4.2.1.59
   4-methyl-3-hydroxy-hexanoyl-ACP => 4-methyl-trans-hex-2-enoyl-ACP + H2O  (cytosol)

30. 4-methyl-trans-hex-2-enoyl-ACPNAD+ oxidoreductase (A-specific) (EAR4M6x), EC 1.3.1.9
   4-methyl-trans-hex-2-enoyl-ACP + H+ + NADH => 4-methyl-hexanoyl-ACP + NAD+  (cytosol)
   Genes: IIG_RS17835

31. 4-methyl-hexanoyl-ACPmalonyl-[acyl-carrier-protein] C-acyltransferase (decarboxylating) (3OAS4M6), EC 2.3.1.41
   4-methyl-hexanoyl-ACP + H+ + Malonyl-[acyl-carrier protein] => 6-methyl-3-oxo-octanoyl-ACP + acyl carrier protein + CO2  (cytosol)
   Genes: (IIG_RS18050 or IIG_RS14585) and IIG_RS18045

32. 6-methyl-3-oxo-octanoyl-ACPNADP+ oxidoreductase (3OAR6M8), EC 1.1.1.100
   6-methyl-3-oxo-octanoyl-ACP + H+ + NADPH <=> 6-methyl-3-hydroxy-octanoyl-ACP + NADP+  (cytosol)
   Genes: IIG_RS14430 or IIG_RS06930 or IIG_RS05165 or IIG_RS13005 or IIG_RS01465 or IIG_RS04330 or IIG_RS28725

33. 6-methyl-3-hydroxy-octanoyl-ACP hydro-lyase (3HAD6M8), EC 4.2.1.59
   6-methyl-3-hydroxy-octanoyl-ACP => 6-methyl-trans-oct-2-enoyl-ACP + H2O  (cytosol)

34. 6-methyl-trans-oct-2-enoyl-ACPNAD+ oxidoreductase (A-specific) (EAR6M8x), EC 1.3.1.9
   6-methyl-trans-oct-2-enoyl-ACP + H+ + NADH => 6-methyl-octanoyl-ACP + NAD+  (cytosol)
   Genes: IIG_RS17835

35. 6-methyl-octanoyl-ACPmalonyl-[acyl-carrier-protein] C-acyltransferase (decarboxylating) (3OAS6M8), EC 2.3.1.41
   6-methyl-octanoyl-ACP + H+ + Malonyl-[acyl-carrier protein] => 8-methyl-3-oxo-decanoyl-ACP + acyl carrier protein + CO2  (cytosol)
   Genes: (IIG_RS18050 or IIG_RS14585) and IIG_RS18045

36. 8-methyl-3-oxo-decanoyl-ACPNADP+ oxidoreductase (3OAR8M10), EC 1.1.1.100
   8-methyl-3-oxo-decanoyl-ACP + H+ + NADPH <=> 8-methyl-3-hydroxy-decanoyl-ACP + NADP+  (cytosol)
   Genes: IIG_RS13005 or IIG_RS01465 or IIG_RS28725 or IIG_RS04330 or IIG_RS06930 or IIG_RS14430 or IIG_RS05165

37. 8-methyl-3-hydroxy-decanoyl-ACP hydro-lyase (3HAD8M10), EC 4.2.1.59
   8-methyl-3-hydroxy-decanoyl-ACP => 8-methyl-trans-dec-2-enoyl-ACP + H2O  (cytosol)

38. 8-methyl-trans-dec-2-enoyl-ACPNAD+ oxidoreductase (A-specific) (EAR8M10x), EC 1.3.1.9
   8-methyl-trans-dec-2-enoyl-ACP + H+ + NADH => 8-methyl-decanoyl-ACP + NAD+  (cytosol)
   Genes: IIG_RS17835

39. 8-methyl-decanoyl-ACPmalonyl-[acyl-carrier-protein] C-acyltransferase (decarboxylating) (3OAS8M10), EC 2.3.1.41
   8-methyl-decanoyl-ACP + H+ + Malonyl-[acyl-carrier protein] => 10-methyl-3-oxo-dodecanoyl-ACP + acyl carrier protein + CO2  (cytosol)
   Genes: IIG_RS18045 and (IIG_RS14585 or IIG_RS18050)

40. 10-methyl-3-oxo-dodecanoyl-ACPNADP+ oxidoreductase (3OAR10M12), EC 1.1.1.100
   10-methyl-3-oxo-dodecanoyl-ACP + H+ + NADPH <=> 10-methyl-3-hydroxy-dodecanoyl-ACP + NADP+  (cytosol)
   Genes: IIG_RS14430 or IIG_RS06930 or IIG_RS05165 or IIG_RS01465 or IIG_RS13005 or IIG_RS04330 or IIG_RS28725

41. 10-methyl-3-hydroxy-dodecanoyl-ACP hydro-lyase (3HAD10M12), EC 4.2.1.59
   10-methyl-3-hydroxy-dodecanoyl-ACP => 10-methyl-trans-dodec-2-enoyl-ACP + H2O  (cytosol)

42. 10-methyl-trans-dodec-2-enoyl-ACPNAD+ oxidoreductase (A-specific) (EAR10M12x), EC 1.3.1.9
   10-methyl-trans-dodec-2-enoyl-ACP + H+ + NADH => 10-methyl-dodecanoyl-ACP + NAD+  (cytosol)
   Genes: IIG_RS17835

43. 10-methyl-dodecanoyl-ACPmalonyl-[acyl-carrier-protein] C-acyltransferase (decarboxylating) (3OAS10M12), EC 2.3.1.41
   10-methyl-dodecanoyl-ACP + H+ + Malonyl-[acyl-carrier protein] => 12-methyl-3-oxo-tetra-decanoyl-ACP + acyl carrier protein + CO2  (cytosol)
   Genes: IIG_RS18045 and (IIG_RS18050 or IIG_RS14585)

44. 12-methyl-3-oxo-tetra-decanoyl-ACPNADP+ oxidoreductase (3OAR12M14), EC 1.1.1.100
   12-methyl-3-oxo-tetra-decanoyl-ACP + H+ + NADPH <=> 12-methyl-3-hydroxy-tetra-decanoyl-ACP + NADP+  (cytosol)
   Genes: IIG_RS14430 or IIG_RS06930 or IIG_RS05165 or IIG_RS13005 or IIG_RS01465 or IIG_RS04330 or IIG_RS28725

45. 12-methyl-3-hydroxy-tetra-decanoyl-ACP hydro-lyase (3HAD12M14), EC 4.2.1.59
   12-methyl-3-hydroxy-tetra-decanoyl-ACP => 12-methyl-trans-tetra-dec-2-enoyl-ACP + H2O  (cytosol)

46. 12-methyl-trans-tetra-dec-2-enoyl-ACPNAD+ oxidoreductase (A-specific) (EAR12M14x), EC 1.3.1.9
   12-methyl-trans-tetra-dec-2-enoyl-ACP + H+ + NADH => 12-methyl-tetra-decanoyl-ACP + NAD+  (cytosol)
   Genes: IIG_RS17835

47. 12-methyl-tetra-decanoyl-ACPmalonyl-[acyl-carrier-protein] C-acyltransferase (decarboxylating) (3OAS12M14), EC 2.3.1.41
   12-methyl-tetra-decanoyl-ACP + H+ + Malonyl-[acyl-carrier protein] => 14-methyl-3-oxo-hexa-decanoyl-ACP + acyl carrier protein + CO2  (cytosol)
   Genes: IIG_RS18045 and (IIG_RS18050 or IIG_RS14585)

48. 14-methyl-3-oxo-hexa-decanoyl-ACPNADP+ oxidoreductase (3OAR14M16), EC 1.1.1.100
   14-methyl-3-oxo-hexa-decanoyl-ACP + H+ + NADPH <=> 14-methyl-3-hydroxy-hexa-decanoyl-ACP + NADP+  (cytosol)
   Genes: IIG_RS14430 or IIG_RS06930 or IIG_RS05165 or IIG_RS01465 or IIG_RS13005 or IIG_RS04330 or IIG_RS28725

49. 14-methyl-3-hydroxy-hexa-decanoyl-ACP hydro-lyase (3HAD14M16), EC 4.2.1.59
   14-methyl-3-hydroxy-hexa-decanoyl-ACP => 14-methyl-trans-hexa-dec-2-enoyl-ACP + H2O  (cytosol)

50. 14-methyl-trans-hexa-dec-2-enoyl-ACPNAD+ oxidoreductase (A-specific) (EAR14M16x), EC 1.3.1.9
   14-methyl-trans-hexa-dec-2-enoyl-ACP + H+ + NADH => 14-methyl-hexa-decanoyl-ACP + NAD+  (cytosol)
   Genes: IIG_RS17835

51. 10-methyl-trans-undec-2-enoyl-ACPNAD+ oxidoreductase (A-specific) (EAR10M11x), EC 1.3.1.9
   10-methyl-trans-undec-2-enoyl-ACP + H+ + NADH => 10-methyl-undecanoyl-ACP + NAD+  (cytosol)
   Genes: IIG_RS17835

52. 10-methyl-undecanoyl-ACPmalonyl-[acyl-carrier-protein] C-acyltransferase (decarboxylating) (3OAS10M11), EC 2.3.1.41
   10-methyl-undecanoyl-ACP + H+ + Malonyl-[acyl-carrier protein] => 12-methyl-3-oxo-tridecanoyl-ACP + acyl carrier protein + CO2  (cytosol)
   Genes: (IIG_RS18050 or IIG_RS14585) and IIG_RS18045

53. 12-methyl-3-oxo-tridecanoyl-ACPNADP+ oxidoreductase (3OAR12M13), EC 1.1.1.100
   12-methyl-3-oxo-tridecanoyl-ACP + H+ + NADPH <=> 12-methyl-3-hydroxy-tridecanoyl-ACP + NADP+  (cytosol)
   Genes: IIG_RS14430 or IIG_RS06930 or IIG_RS05165 or IIG_RS01465 or IIG_RS13005 or IIG_RS04330 or IIG_RS28725

54. 12-methyl-trans-tridec-2-enoyl-ACPNAD+ oxidoreductase (A-specific) (EAR12M13x), EC 1.3.1.9
   12-methyl-trans-tridec-2-enoyl-ACP + H+ + NADH => 12-methyl-tridecanoyl-ACP + NAD+  (cytosol)
   Genes: IIG_RS17835

55. 12-methyl-tridecanoyl-ACPmalonyl-[acyl-carrier-protein] C-acyltransferase (decarboxylating) (3OAS12M13), EC 2.3.1.41
   12-methyl-tridecanoyl-ACP + H+ + Malonyl-[acyl-carrier protein] => 14-methyl-3-oxo-pentadecanoyl-ACP + acyl carrier protein + CO2  (cytosol)
   Genes: (IIG_RS18050 or IIG_RS14585) and IIG_RS18045

56. 14-methyl-3-oxo-pentadecanoyl-ACPNADP+ oxidoreductase (3OAR14M15), EC 1.1.1.100
   14-methyl-3-oxo-pentadecanoyl-ACP + H+ + NADPH <=> 14-methyl-3-hydroxy-pentadecanoyl-ACP + NADP+  (cytosol)
   Genes: IIG_RS06930 or IIG_RS14430 or IIG_RS05165 or IIG_RS01465 or IIG_RS13005 or IIG_RS28725 or IIG_RS04330

57. 14-methyl-trans-pentadec-2-enoyl-ACPNAD+ oxidoreductase (A-specific) (EAR14M15x), EC 1.3.1.9
   14-methyl-trans-pentadec-2-enoyl-ACP + H+ + NADH => 14-methyl-pentadecanoyl-ACP + NAD+  (cytosol)
   Genes: IIG_RS17835

58. 4-methyl-trans-pent-2-enoyl-ACPNAD+ oxidoreductase (A-specific) (EAR4M5x), EC 1.3.1.9
   4-methyl-trans-pent-2-enoyl-ACP + H+ + NADH => 4-methyl-pentanoyl-ACP + NAD+  (cytosol)
   Genes: IIG_RS17835

59. 4-methyl-pentanoyl-ACPmalonyl-[acyl-carrier-protein] C-acyltransferase (decarboxylating) (3OAS4M5), EC 2.3.1.41
   4-methyl-pentanoyl-ACP + H+ + Malonyl-[acyl-carrier protein] => 6-methyl-3-oxo-heptanoyl-ACP + acyl carrier protein + CO2  (cytosol)
   Genes: IIG_RS18045 and (IIG_RS14585 or IIG_RS18050)

60. 6-methyl-3-oxo-heptanoyl-ACPNADP+ oxidoreductase (3OAR6M7), EC 1.1.1.100
   6-methyl-3-oxo-heptanoyl-ACP + H+ + NADPH <=> 6-methyl-3-hydroxy-heptanoyl-ACP + NADP+  (cytosol)
   Genes: IIG_RS01465 or IIG_RS13005 or IIG_RS28725 or IIG_RS04330 or IIG_RS06930 or IIG_RS14430 or IIG_RS05165

61. 6-methyl-trans-hept-2-enoyl-ACPNAD+ oxidoreductase (A-specific) (EAR6M7x), EC 1.3.1.9
   6-methyl-trans-hept-2-enoyl-ACP + H+ + NADH => 6-methyl-heptanoyl-ACP + NAD+  (cytosol)
   Genes: IIG_RS17835

62. 6-methyl-heptanoyl-ACPmalonyl-[acyl-carrier-protein] C-acyltransferase (decarboxylating) (3OAS6M7), EC 2.3.1.41
   6-methyl-heptanoyl-ACP + H+ + Malonyl-[acyl-carrier protein] => 8-methyl-3-oxo-nonanoyl-ACP + acyl carrier protein + CO2  (cytosol)
   Genes: IIG_RS18045 and (IIG_RS14585 or IIG_RS18050)

63. 8-methyl-3-oxo-nonanoyl-ACPNADP+ oxidoreductase (3OAR8M9), EC 1.1.1.100
   8-methyl-3-oxo-nonanoyl-ACP + H+ + NADPH <=> 8-methyl-3-hydroxy-nonanoyl-ACP + NADP+  (cytosol)
   Genes: IIG_RS28725 or IIG_RS04330 or IIG_RS13005 or IIG_RS01465 or IIG_RS05165 or IIG_RS06930 or IIG_RS14430

64. 8-methyl-trans-non-2-enoyl-ACPNAD+ oxidoreductase (A-specific) (EAR8M9x), EC 1.3.1.9
   8-methyl-trans-non-2-enoyl-ACP + H+ + NADH => 8-methyl-nonanoyl-ACP + NAD+  (cytosol)
   Genes: IIG_RS17835

65. 8-methyl-nonanoyl-ACPmalonyl-[acyl-carrier-protein] C-acyltransferase (decarboxylating) (3OAS8M9), EC 2.3.1.41
   8-methyl-nonanoyl-ACP + H+ + Malonyl-[acyl-carrier protein] => 10-methyl-3-oxo-undecanoyl-ACP + acyl carrier protein + CO2  (cytosol)
   Genes: (IIG_RS18050 or IIG_RS14585) and IIG_RS18045

66. 10-methyl-3-oxo-undecanoyl-ACPNADP+ oxidoreductase (3OAR10M11), EC 1.1.1.100
   10-methyl-3-oxo-undecanoyl-ACP + H+ + NADPH <=> 10-methyl-3-hydroxy-undecanoyl-ACP + NADP+  (cytosol)
   Genes: IIG_RS01465 or IIG_RS13005 or IIG_RS04330 or IIG_RS28725 or IIG_RS14430 or IIG_RS06930 or IIG_RS05165

67. 3-hydroxyacyl-CoA dehydratase (3-hydroxyisobutyryl-CoA) (ECOAH12), EC 4.2.1.17
   2-Methylprop-2-enoyl-CoA + H2O => (S)-3-Hydroxyisobutyryl-CoA  (cytosol)
   Genes: WP_002013746.1 or WP_002015250.1 or WP_002010905.1 or WP_002088868.1 or IIG_RS01940 or WP_002015489.1 or WP_002012316.1

68. 3-hydroxyacyl-CoA ((R)-3-hydroxybutanoyl-CoA) (ECOAH1R), EC 4.2.1.55
   (R)-3-hydroxybutanoyl-CoA(4-) <=> crotonoyl-CoA(4-) + H2O  (cytosol)
   Genes: WP_001067911.1 or WP_002017012.1 or IIG_RS17415 or IIG_RS19525

69. 3-hydroxyacyl-CoA dehydratase (3-hydroxybutanoyl-CoA) (ECOAH1), EC 4.2.1.17
   (S)-3-hydroxybutanoyl-CoA(4-) <=> crotonoyl-CoA(4-) + H2O  (cytosol)
   Genes: WP_002012316.1 or WP_002015250.1 or WP_002013746.1 or WP_002015489.1 or IIG_RS01940 or WP_002010905.1 or WP_002088868.1

70. 2-Methylprop-2-enoyl-CoA (2-Methylbut-2-enoyl-CoA) (ECOAH9), EC 4.2.1.17
   2-methylcrotonoyl-CoA(4-) + H2O <=> (2S,3S)-3-hydroxy-2-methylbutanoyl-CoA(4-)  (cytosol)
   Genes: (WP_002013746.1 or WP_002015250.1 or WP_002010905.1 or WP_002088868.1 or IIG_RS01940 or WP_002015489.1 or WP_002012316.1) or IIG_RS23070

71. 3-hydroxyacyl-CoA dehydrogenase (2-Methylacetoacetyl-CoA) (HACD9), EC 1.1.1.35
   (2S,3S)-3-hydroxy-2-methylbutanoyl-CoA(4-) + NAD+ <=> 2-methylacetoacetyl-CoA(4-) + H+ + NADH  (cytosol)
   Genes: ((IIG_RS23070 or WP_002015954.1) and IIG_RS23070) or (WP_002015954.1 or IIG_RS23070)

72. Fatty-Acid- Coenzyme A Ligase (Tetradecanoate) (FACOAL140i), EC 6.2.1.3
   ATP + CoA + tetradecanoate (n-C14:0) => AMP + Diphosphate + Tetradecanoyl-CoA (n-C14:0CoA)  (cytosol)
   Genes: IIG_RS07720 or WP_002166306.1 or IIG_RS18480 or WP_002166181.1 or IIG_RS14595 or IIG_RS19615 or WP_002165019.1 or IIG_RS24660 or WP_002165276.1 or IIG_RS07075 or IIG_RS07080 or IIG_RS01930 or IIG_RS06670

73. C160 Fatty Acid Activation (FACOAL160i), EC 6.2.1.3
   ATP + CoA + Hexadecanoate (n-C16:0) => AMP + Palmitoyl-CoA (n-C16:0CoA) + Diphosphate  (cytosol)
   Genes: (IIG_RS06670 or IIG_RS01930 or IIG_RS07080 or IIG_RS07075 or WP_002165276.1 or IIG_RS24660 or IIG_RS19615 or WP_002165019.1 or IIG_RS14595 or IIG_RS18480 or WP_002166181.1 or WP_002166306.1 or IIG_RS07720) or IIG_RS11865

74. Fatty-Acid- Coenzyme A Ligase (Hexadecenoate) (FACOAL161)
   ATP + CoA + Hexadecenoate (n-C16:1) <=> AMP + Hexadecenoyl-CoA (n-C16:1CoA) + Diphosphate  (cytosol)
   Genes: IIG_RS06670 or IIG_RS01930 or IIG_RS07080 or WP_002165276.1 or IIG_RS07075 or IIG_RS24660 or WP_002165019.1 or IIG_RS19615 or IIG_RS14595 or WP_002166181.1 or IIG_RS18480 or WP_002166306.1 or IIG_RS07720

75. C180 Fatty Acid Activation (FACOAL180i), EC 6.2.1.3
   ATP + CoA + octadecanoate (n-C18:0) => AMP + Diphosphate + Stearoyl-CoA (n-C18:0CoA)  (cytosol)
   Genes: IIG_RS14595 or IIG_RS19615 or WP_002165019.1 or WP_002165276.1 or IIG_RS07075 or IIG_RS24660 or IIG_RS07080 or IIG_RS01930 or IIG_RS06670 or IIG_RS07720 or WP_002166306.1 or WP_002166181.1 or IIG_RS18480

76. C181 Fatty Acid Activation (FACOAL181i), EC 6.2.1.3
   ATP + CoA + octadecenoate (n-C18:1) => AMP + Octadecenoyl-CoA (n-C18:1CoA) + Diphosphate  (cytosol)
   Genes: IIG_RS07720 or IIG_RS18480 or WP_002166181.1 or WP_002166306.1 or WP_002165019.1 or IIG_RS19615 or IIG_RS07075 or WP_002165276.1 or IIG_RS24660 or IIG_RS14595 or IIG_RS01930 or IIG_RS06670 or IIG_RS07080

77. fatty-acid--CoA ligase (ANTEISO15) (FACOALAI15), EC 6.2.1.3
   ATP + CoA + Fatty acid (Anteiso-C15:0) <=> fa4coa,Anteiso-C15:0 CoA Anteisopentadecanoyl-CoA + AMP + Diphosphate  (cytosol)
   Genes: IIG_RS06670 or IIG_RS01930 or IIG_RS07080 or WP_002165276.1 or IIG_RS07075 or IIG_RS24660 or WP_002165019.1 or IIG_RS19615 or IIG_RS14595 or WP_002166181.1 or IIG_RS18480 or WP_002166306.1 or IIG_RS07720

78. fatty-acid--CoA ligase (ANTEISO17) (FACOALAI17), EC 6.2.1.3
   ATP + CoA + Fatty acid (Anteiso-C17:0) <=> fa12coa,Anteiso-C17:0 CoA Anteisoheptadecanoyl-CoA + AMP + Diphosphate  (cytosol)
   Genes: IIG_RS19615 or WP_002165019.1 or IIG_RS24660 or WP_002165276.1 or IIG_RS07075 or IIG_RS14595 or IIG_RS01930 or IIG_RS06670 or IIG_RS07080 or IIG_RS07720 or IIG_RS18480 or WP_002166181.1 or WP_002166306.1

79. fatty-acid--CoA ligase (ISO14) (FACOALI14), EC 6.2.1.3
   ATP + CoA + Fatty acid (Iso-C14:0) <=> AMP + fa1coa,Iso-C14:0 CoA Isotetradecanoyl-CoA + Diphosphate  (cytosol)
   Genes: IIG_RS07720 or WP_002166306.1 or IIG_RS18480 or WP_002166181.1 or IIG_RS14595 or WP_002165019.1 or IIG_RS19615 or IIG_RS07075 or WP_002165276.1 or IIG_RS24660 or IIG_RS07080 or IIG_RS01930 or IIG_RS06670

80. fatty-acid--CoA ligase (ISO15) (FACOALI15), EC 6.2.1.3
   ATP + CoA + Fatty acid (Iso-C15:0) <=> AMP + fa3coa,Iso-C15:0 CoA Isopentadecanoyl-CoA + Diphosphate  (cytosol)
   Genes: WP_002166181.1 or IIG_RS18480 or WP_002166306.1 or IIG_RS07720 or IIG_RS06670 or IIG_RS01930 or IIG_RS07080 or IIG_RS07075 or WP_002165276.1 or IIG_RS24660 or IIG_RS19615 or WP_002165019.1 or IIG_RS14595

81. fatty-acid--CoA ligase (ISO16) (FACOALI16), EC 6.2.1.3
   ATP + CoA + Fatty acid (iso-C16:0) <=> AMP + fa6coa,Iso-C16:0 CoA Isohexadecanoyl-CoA + Diphosphate  (cytosol)
   Genes: IIG_RS07720 or WP_002166306.1 or WP_002166181.1 or IIG_RS18480 or IIG_RS14595 or IIG_RS07075 or WP_002165276.1 or IIG_RS24660 or WP_002165019.1 or IIG_RS19615 or IIG_RS07080 or IIG_RS06670 or IIG_RS01930

82. fatty-acid--CoA ligase (ISO17) (FACOALI17), EC 6.2.1.3
   ATP + CoA + Fatty acid (Iso-C17:0) <=> AMP + fa11coa, Iso-C17:0 CoA Isoheptadecanoyl-CoA + Diphosphate  (cytosol)
   Genes: IIG_RS01930 or IIG_RS06670 or IIG_RS07080 or IIG_RS19615 or WP_002165019.1 or WP_002165276.1 or IIG_RS07075 or IIG_RS24660 or IIG_RS14595 or IIG_RS18480 or WP_002166181.1 or WP_002166306.1 or IIG_RS07720

83. 3-hydroxyacyl-CoA dehydrogenase (acetoacetyl-CoA) (HACD1), EC 1.1.1.35
   Acetoacetyl-CoA + H+ + NADH <=> (S)-3-hydroxybutanoyl-CoA(4-) + NAD+  (cytosol)
   Genes: (IIG_RS23070 and (WP_002015954.1 or IIG_RS23070)) or (WP_002015954.1 or IIG_RS23070)

84. 3-hydroxyacyl-CoA dehydrogenase (3-oxohexanoyl-CoA) (HACD2), EC 1.1.1.35
   3-Oxohexanoyl-CoA + H+ + NADH <=> (S)-3-Hydroxyhexanoyl-CoA + NAD+  (cytosol)
   Genes: (IIG_RS23070 and (WP_002015954.1 or IIG_RS23070)) or (IIG_RS23070 or WP_002015954.1)

85. 3-hydroxyacyl-CoA dehydrogenase (3-oxooctanoyl-CoA) (HACD3), EC 1.1.1.35
   3-Oxooctanoyl-CoA + H+ + NADH <=> (S)-3-Hydroxyoctanoyl-CoA + NAD+  (cytosol)
   Genes: (IIG_RS23070 and (IIG_RS23070 or WP_002015954.1)) or (IIG_RS23070 or WP_002015954.1)

86. 3-hydroxyacyl-CoA dehydratase (3-hydroxyoctanoyl-CoA) (ECOAH3), EC 4.2.1.17
   (S)-3-Hydroxyoctanoyl-CoA <=> H2O + trans-Oct-2-enoyl-CoA  (cytosol)
   Genes: WP_002012316.1 or WP_002010905.1 or WP_002088868.1 or IIG_RS01940 or WP_002015489.1 or WP_002015250.1 or WP_002013746.1

87. 3-hydroxyacyl-CoA dehydrogenase (3-oxodecanoyl-CoA) (HACD4), EC 1.1.1.35
   3-Oxodecanoyl-CoA + H+ + NADH <=> (S)-3-Hydroxydecanoyl-CoA + NAD+  (cytosol)
   Genes: ((IIG_RS23070 or WP_002015954.1) and IIG_RS23070) or (WP_002015954.1 or IIG_RS23070)

88. 3-hydroxyacyl-CoA dehydratase (3-hydroxydecanoyl-CoA) (ECOAH4), EC 4.2.1.17
   (S)-3-Hydroxydecanoyl-CoA <=> trans-Dec-2-enoyl-CoA + H2O  (cytosol)
   Genes: WP_002012316.1 or IIG_RS01940 or WP_002015489.1 or WP_002010905.1 or WP_002088868.1 or WP_002013746.1 or WP_002015250.1

89. 3-hydroxyacyl-CoA dehydrogenase (3-oxododecanoyl-CoA) (HACD5), EC 1.1.1.35
   3-Oxododecanoyl-CoA + H+ + NADH <=> (S)-3-Hydroxydodecanoyl-CoA + NAD+  (cytosol)
   Genes: (IIG_RS23070 and (IIG_RS23070 or WP_002015954.1)) or (WP_002015954.1 or IIG_RS23070)

90. 3-hydroxyacyl-CoA dehydratase (3-hydroxydodecanoyl-CoA) (ECOAH5), EC 4.2.1.17
   (S)-3-Hydroxydodecanoyl-CoA <=> trans-Dodec-2-enoyl-CoA + H2O  (cytosol)
   Genes: WP_002012316.1 or WP_002013746.1 or WP_002015250.1 or WP_002015489.1 or IIG_RS01940 or WP_002010905.1 or WP_002088868.1

91. 3-hydroxyacyl-CoA dehydrogenase (3-oxotetradecanoyl-CoA) (HACD6), EC 1.1.1.35
   3-Oxotetradecanoyl-CoA + H+ + NADH <=> (S)-3-Hydroxytetradecanoyl-CoA + NAD+  (cytosol)
   Genes: ((WP_002015954.1 or IIG_RS23070) and IIG_RS23070) or (IIG_RS23070 or WP_002015954.1)

92. 3-hydroxyacyl-CoA dehydratase (3-hydroxytetradecanoyl-CoA) (ECOAH6), EC 4.2.1.17
   (S)-3-Hydroxytetradecanoyl-CoA <=> H2O + trans-Tetradec-2-enoyl-CoA  (cytosol)
   Genes: WP_002012316.1 or WP_002015250.1 or WP_002013746.1 or WP_002088868.1 or WP_002010905.1 or IIG_RS01940 or WP_002015489.1

93. 3-hydroxyacyl-CoA dehydrogenase (3-oxohexadecanoyl-CoA) (HACD7), EC 1.1.1.35
   3-oxopalmitoyl-CoA(4-) + H+ + NADH <=> (S)-3-Hydroxyhexadecanoyl-CoA + NAD+  (cytosol)
   Genes: (IIG_RS23070 and (IIG_RS23070 or WP_002015954.1)) or (IIG_RS23070 or WP_002015954.1)

94. 3-hydroxyacyl-CoA dehydratase (3-hydroxyhexadecanoyl-CoA) (ECOAH7), EC 4.2.1.17
   (S)-3-Hydroxyhexadecanoyl-CoA <=> H2O + trans-Hexadec-2-enoyl-CoA  (cytosol)
   Genes: WP_002010905.1 or WP_002088868.1 or WP_002015489.1 or IIG_RS01940 or WP_002013746.1 or WP_002015250.1 or WP_002012316.1

95. 3-hydroxyadipyl-CoA dehydrogenase (NADH) (HADPCOADH3), EC 1.1.1.35
   (3S)-3-Hydroxyadipyl-CoA + NAD+ => H+ + NADH + 3-Oxoadipyl-CoA  (cytosol)
   Genes: ((IIG_RS23070 or WP_002015954.1) and IIG_RS23070) or (WP_002015954.1 or IIG_RS23070)

96. beta-ketoacyl-ACP synthase (KAS14), EC 2.3.1.41
   Acetyl-ACP + H+ + Malonyl-[acyl-carrier protein] => acyl carrier protein + Acetoacetyl-ACP + CO2  (cytosol)
   Genes: IIG_RS18045 and (IIG_RS18050 or IIG_RS14585)

97. 3-oxoacyl-[acyl-carrier-protein] reductase (n-C4:0) (3OAR40), EC 1.1.1.100
   Acetoacetyl-ACP + H+ + NADPH <=> (3R)-3-Hydroxyacyl-[acyl-carrier protein] + NADP+  (cytosol)
   Genes: IIG_RS05165 or IIG_RS06930 or IIG_RS14430 or IIG_RS28725 or IIG_RS04330 or IIG_RS13005 or IIG_RS01465

98. 3-hydroxyacyl-[acyl-carrier-protein] dehydratase (n-C4:0) (3HAD40), EC 4.2.1.59
   (3R)-3-Hydroxyacyl-[acyl-carrier protein] => But-2-enoyl-[acyl-carrier protein] + H2O  (cytosol)

99. enoyl-[acyl-carrier-protein] reductase (NADH) (n-C4:0) (EAR40x), EC 1.3.1.9
   But-2-enoyl-[acyl-carrier protein] + H+ + NADH => Butyryl-ACP (n-C4:0ACP) + NAD+  (cytosol)
   Genes: IIG_RS17835

100. 3-oxoacyl-[acyl-carrier-protein] synthase (n-C6:0) (3OAS60), EC 2.3.1.41
   Butyryl-ACP (n-C4:0ACP) + H+ + Malonyl-[acyl-carrier protein] => 3-Oxohexanoyl-[acyl-carrier protein] + acyl carrier protein + CO2  (cytosol)
   Genes: (IIG_RS14585 or IIG_RS18050) and IIG_RS18045

101. 3-oxoacyl-[acyl-carrier-protein] reductase (n-C6:0) (3OAR60), EC 1.1.1.100
   3-Oxohexanoyl-[acyl-carrier protein] + H+ + NADPH <=> (R)-3-Hydroxyhexanoyl-[acyl-carrier protein] + NADP+  (cytosol)
   Genes: IIG_RS01465 or IIG_RS13005 or IIG_RS04330 or IIG_RS28725 or IIG_RS14430 or IIG_RS06930 or IIG_RS05165

102. 3-hydroxyacyl-[acyl-carrier-protein] dehydratase (n-C6:0) (3HAD60), EC 4.2.1.59
   (R)-3-Hydroxyhexanoyl-[acyl-carrier protein] => H2O + trans-Hex-2-enoyl-[acyl-carrier protein]  (cytosol)

103. enoyl-[acyl-carrier-protein] reductase (NADH) (n-C6:0) (EAR60x), EC 1.3.1.9
   H+ + NADH + trans-Hex-2-enoyl-[acyl-carrier protein] => Hexanoyl-ACP (n-C6:0ACP) + NAD+  (cytosol)
   Genes: IIG_RS17835

104. 3-oxoacyl-[acyl-carrier-protein] synthase (n-C8:0) (3OAS80), EC 2.3.1.41
   H+ + Hexanoyl-ACP (n-C6:0ACP) + Malonyl-[acyl-carrier protein] => 3-Oxooctanoyl-[acyl-carrier protein] + acyl carrier protein + CO2  (cytosol)
   Genes: IIG_RS18045 and (IIG_RS14585 or IIG_RS18050)

105. 3-oxoacyl-[acyl-carrier-protein] reductase (n-C8:0) (3OAR80), EC 1.1.1.100
   3-Oxooctanoyl-[acyl-carrier protein] + H+ + NADPH <=> (R)-3-Hydroxyoctanoyl-[acyl-carrier protein] + NADP+  (cytosol)
   Genes: IIG_RS01465 or IIG_RS13005 or IIG_RS04330 or IIG_RS28725 or IIG_RS14430 or IIG_RS06930 or IIG_RS05165

106. 3-hydroxyacyl-[acyl-carrier-protein] dehydratase (n-C8:0) (3HAD80), EC 4.2.1.59
   (R)-3-Hydroxyoctanoyl-[acyl-carrier protein] => H2O + trans-Oct-2-enoyl-[acyl-carrier protein]  (cytosol)

107. enoyl-[acyl-carrier-protein] reductase (NADH) (n-C8:0) (EAR80x), EC 1.3.1.9
   H+ + NADH + trans-Oct-2-enoyl-[acyl-carrier protein] => NAD+ + Octanoyl-ACP (n-C8:0ACP)  (cytosol)
   Genes: IIG_RS17835

108. 3-oxoacyl-[acyl-carrier-protein] synthase (n-C10:0) (3OAS100), EC 2.3.1.41
   H+ + Malonyl-[acyl-carrier protein] + Octanoyl-ACP (n-C8:0ACP) => 3-Oxodecanoyl-[acyl-carrier protein] + acyl carrier protein + CO2  (cytosol)
   Genes: (IIG_RS18050 or IIG_RS14585) and IIG_RS18045

109. 3-oxoacyl-[acyl-carrier-protein] reductase (n-C10:0) (3OAR100), EC 1.1.1.100
   3-Oxodecanoyl-[acyl-carrier protein] + H+ + NADPH <=> (R)-3-Hydroxydecanoyl-[acyl-carrier protein] + NADP+  (cytosol)
   Genes: IIG_RS04330 or IIG_RS28725 or IIG_RS01465 or IIG_RS13005 or IIG_RS05165 or IIG_RS14430 or IIG_RS06930

110. 3-hydroxyacyl-[acyl-carrier-protein] dehydratase (n-C10:0) (3HAD100), EC 4.2.1.59
   (R)-3-Hydroxydecanoyl-[acyl-carrier protein] => H2O + trans-Dec-2-enoyl-[acyl-carrier protein]  (cytosol)

111. enoyl-[acyl-carrier-protein] reductase (NADH) (n-C10:0) (EAR100x), EC 1.3.1.9
   H+ + NADH + trans-Dec-2-enoyl-[acyl-carrier protein] => Decanoyl-ACP (n-C10:0ACP) + NAD+  (cytosol)
   Genes: IIG_RS17835

112. 3-oxoacyl-[acyl-carrier-protein] synthase (n-C12:0) (3OAS120), EC 2.3.1.41
   Decanoyl-ACP (n-C10:0ACP) + H+ + Malonyl-[acyl-carrier protein] => 3-Oxododecanoyl-[acyl-carrier protein] + acyl carrier protein + CO2  (cytosol)
   Genes: (IIG_RS18050 or IIG_RS14585) and IIG_RS18045

113. 3-oxoacyl-[acyl-carrier-protein] reductase (n-C12:0) (3OAR120), EC 1.1.1.100
   3-Oxododecanoyl-[acyl-carrier protein] + H+ + NADPH <=> (R)-3-Hydroxydodecanoyl-[acyl-carrier protein] + NADP+  (cytosol)
   Genes: IIG_RS14430 or IIG_RS06930 or IIG_RS05165 or IIG_RS13005 or IIG_RS01465 or IIG_RS04330 or IIG_RS28725

114. 3-hydroxyacyl-[acyl-carrier-protein] dehydratase (n-C12:0) (3HAD120), EC 4.2.1.59
   (R)-3-Hydroxydodecanoyl-[acyl-carrier protein] => H2O + trans-Dodec-2-enoyl-[acyl-carrier protein]  (cytosol)

115. enoyl-[acyl-carrier-protein] reductase (NADH) (n-C12:0) (EAR120x), EC 1.3.1.9
   H+ + NADH + trans-Dodec-2-enoyl-[acyl-carrier protein] => Dodecanoyl-ACP (n-C12:0ACP) + NAD+  (cytosol)
   Genes: IIG_RS17835

116. 3-oxoacyl-[acyl-carrier-protein] synthase (n-C14:0) (3OAS140), EC 2.3.1.41
   Dodecanoyl-ACP (n-C12:0ACP) + H+ + Malonyl-[acyl-carrier protein] => 3-Oxotetradecanoyl-[acyl-carrier protein] + acyl carrier protein + CO2  (cytosol)
   Genes: (IIG_RS18050 or IIG_RS14585) and IIG_RS18045

117. 3-oxoacyl-[acyl-carrier-protein] reductase (n-C14:0) (3OAR140), EC 1.1.1.100
   3-Oxotetradecanoyl-[acyl-carrier protein] + H+ + NADPH <=> (R)-3-Hydroxytetradecanoyl-[acyl-carrier protein] + NADP+  (cytosol)
   Genes: IIG_RS05165 or IIG_RS14430 or IIG_RS06930 or IIG_RS04330 or IIG_RS28725 or IIG_RS01465 or IIG_RS13005

118. 3-hydroxyacyl-[acyl-carrier-protein] dehydratase (n-C14:0) (3HAD140), EC 4.2.1.59
   (R)-3-Hydroxytetradecanoyl-[acyl-carrier protein] => H2O + trans-Tetradec-2-enoyl-[acyl-carrier protein]  (cytosol)

119. enoyl-[acyl-carrier-protein] reductase (NADH) (n-C14:0) (EAR140x), EC 1.3.1.9
   H+ + NADH + trans-Tetradec-2-enoyl-[acyl-carrier protein] => Myristoyl-ACP (n-C14:0ACP) + NAD+  (cytosol)
   Genes: IIG_RS17835

120. 3-oxoacyl-[acyl-carrier-protein] synthase (n-C16:0) (3OAS160), EC 2.3.1.41
   H+ + Malonyl-[acyl-carrier protein] + Myristoyl-ACP (n-C14:0ACP) => 3-Oxohexadecanoyl-[acyl-carrier protein] + acyl carrier protein + CO2  (cytosol)
   Genes: IIG_RS18045 and (IIG_RS14585 or IIG_RS18050)

121. 3-oxoacyl-[acyl-carrier-protein] reductase (n-C16:0) (3OAR160), EC 1.1.1.100
   3-Oxohexadecanoyl-[acyl-carrier protein] + H+ + NADPH <=> R-3-hydroxypalmitoyl-[acyl-carrier protein] + NADP+  (cytosol)
   Genes: IIG_RS06930 or IIG_RS14430 or IIG_RS05165 or IIG_RS13005 or IIG_RS01465 or IIG_RS28725 or IIG_RS04330

122. 3-hydroxyacyl-[acyl-carrier-protein] dehydratase (n-C16:0) (3HAD160), EC 4.2.1.59
   R-3-hydroxypalmitoyl-[acyl-carrier protein] => H2O + trans-Hexadec-2-enoyl-[acyl-carrier protein]  (cytosol)

123. enoyl-[acyl-carrier-protein] reductase (NADH) (n-C16:0) (EAR160x), EC 1.3.1.9
   H+ + NADH + trans-Hexadec-2-enoyl-[acyl-carrier protein] => NAD+ + Palmitoyl-ACP (n-C16:0ACP)  (cytosol)
   Genes: IIG_RS17835

124. 3-oxoacyl-[acyl-carrier-protein] synthase (n-C18:0) (3OAS180), EC 2.3.1.41
   H+ + Malonyl-[acyl-carrier protein] + Palmitoyl-ACP (n-C16:0ACP) => 3-Oxooctadecanoyl-[acyl-carrier protein] + acyl carrier protein + CO2  (cytosol)
   Genes: IIG_RS18045 and (IIG_RS18050 or IIG_RS14585)

125. 3-oxoacyl-[acyl-carrier-protein] reductase (n-C18:0) (3OAR180), EC 1.1.1.100
   3-Oxooctadecanoyl-[acyl-carrier protein] + H+ + NADPH <=> (R)-3-Hydroxyoctadecanoyl-[acyl-carrier protein] + NADP+  (cytosol)
   Genes: IIG_RS14430 or IIG_RS06930 or IIG_RS05165 or IIG_RS13005 or IIG_RS01465 or IIG_RS04330 or IIG_RS28725

126. 3-hydroxyacyl-[acyl-carrier-protein] dehydratase (n-C18:0) (3HAD180), EC 4.2.1.59
   (R)-3-Hydroxyoctadecanoyl-[acyl-carrier protein] => H2O + trans-octadec-2-enoyl-[acyl-carrier protein]  (cytosol)

127. enoyl-[acyl-carrier-protein] reductase (NADH) (n-C18:0) (EAR180x), EC 1.3.1.9
   H+ + NADH + trans-octadec-2-enoyl-[acyl-carrier protein] => NAD+ + Octadecanoyl-ACP (n-C18:0ACP)  (cytosol)
   Genes: IIG_RS17835